One subsystem of iCB925 (desmondlun/MOST), a genome-scale metabolic model of an organism or community that the file does not name: 19 reactions and 14 genes.

- h2o + lac6p <=> dgal6p + glc-D in the cytoplasm. 6-phospho-beta-galactosidase, encoded by Cbei_1477.
- dgal6p <=> tag6p-D in the cytoplasm. Galactose-6-phosphate isomerase, encoded by Cbei_0407 or Cbei_0227.
- galt1p + nad <=> h + nadh + tag6p-D in the cytoplasm. Galactitol-1-phosphate dehydrogenase (EC 1.1.1.251, 1.1.1.), encoded by Cbei_0685 or Cbei_3890.
- ctp + tag6p-D => cdp + h + tagdp-D in the cytoplasm. PFK4, encoded by Cbei_0998 or Cbei_4852.
- tagdp-D <=> dhap + g3p in the cytoplasm. Tagatose-bisphosphate aldolase (EC 4.1.2.40), encoded by Cbei_1903.
- tag6p-D + utp => h + tagdp-D + udp in the cytoplasm. PFK5, encoded by Cbei_0998 or Cbei_4852.
- itp + tag6p-D => h + idp + tagdp-D in the cytoplasm. PFK6, encoded by Cbei_0998 or Cbei_4852.
- atp + tag6p-D => adp + h + tagdp-D in the cytoplasm. Phosphofructokinase (EC 2.7.1.11), encoded by Cbei_0998 or Cbei_4852.
- epm + h2o <=> gal + man in the cytoplasm. Epimelibiose galactohydrolase (EC 3.2.1.22), encoded by Cbei_4359.
- 1Dgali + h2o <=> gal + inost in the cytoplasm. 1 alpha D Galactosyl myo inositol galactohydrolase (EC 3.2.1.22), encoded by Cbei_4359.
- atp + gal => adp + gal1p + h in the cytoplasm. GALK, encoded by Cbei_4419.
- ggl + h2o <=> gal + glyc in the cytoplasm. Galactosylglycerol galactohydrolase (EC 3.2.1.22), encoded by Cbei_4359.
- h2o + melt <=> gal + sbt-D in the cytoplasm. Melibiitol galactohydrolase (EC 3.2.1.22), encoded by Cbei_4359.
- h2o + styse <=> gal + 14 h + raffin in the cytoplasm. STGH, encoded by Cbei_4359.
- h2o + raffin => gal + sucr in the cytoplasm. Raffinose galactohydrolase (EC 3.2.1, 3.2.1.22), encoded by Cbei_4359.
- h2o + ketolac => glc-D + ketoglact in the cytoplasm. KETOLAC, encoded by Cbei_1232.
- h2o + lcts => gal + glc-D in the cytoplasm. B-galactosidase (EC 3.2.1.23), encoded by Cbei_1232 or Cbei_1236.
- h2o + manntri => gal + 11 h + melib in the cytoplasm. MBS, encoded by Cbei_4359.
- h2o + melib => gal + glc-D in the cytoplasm. A-galactosidase (melibiose) (EC 3.2.1.22), encoded by Cbei_4441 or Cbei_4442 or Cbei_4359.

Genes: Cbei_1477, Cbei_4359, Cbei_0407, Cbei_0227, Cbei_4419, Cbei_4441, Cbei_4442, Cbei_0685, Cbei_3890, Cbei_1232, Cbei_1236, Cbei_0998, Cbei_4852, Cbei_1903

Subsystem: Galactose metabolism